One subsystem of AGORA2 Eubacterium rectale DSM 17629, a genome-scale metabolic model of Eubacterium rectale DSM 17629, version 2.01: 134 reactions and 77 genes.

1. 4-aminobenzoic acid transport via proton symport
   4-Aminobenzoate [extracellular space] + H+ [extracellular space] → 4-Aminobenzoate [cytosol] + H+ [cytosol]

2. Transport of 4-Aminobutyrate  via Proton Symport, Reversible
   4-Aminobutanoate [extracellular space] + H+ [extracellular space] ⇌ 4-Aminobutanoate [cytosol] + H+ [cytosol]

3. N-Acetyl-D-glucosamine transport via PEP:Pyr PTS, EC 2.7.1.69
   N-acetyl-D-glucosamine [extracellular space] + Phosphoenolpyruvate [cytosol] → N-acetyl-D-glucosamine 6-phosphate(2-) [cytosol] + Pyruvate [cytosol]
   Genes: unknown gene and EUR_08700 and EUR_08700 and EUR_00180

4. acetate transporter
   Acetate [extracellular space] ⇌ Acetate [cytosol]

5. adenine transport in via proton symport
   Adenine [extracellular space] + H+ [extracellular space] → Adenine [cytosol] + H+ [cytosol]

6. Adenosylcobalamin transport via ABC system
   Adenosylcobalamin [extracellular space] + ATP [cytosol] + H2O [cytosol] → Adenosylcobalamin [cytosol] + ADP [cytosol] + H+ [cytosol] + phosphate [cytosol]
   Genes: 657318.4.1342_54.peg or 657318.4.1343_56.peg or 657318.4.1344_55.peg

7. L-alanyl-L-aspartate transport via ABC system
   L-alanyl-L-aspartate [extracellular space] + ATP [cytosol] + H2O [cytosol] → ADP [cytosol] + L-alanyl-L-aspartate [cytosol] + H+ [cytosol] + phosphate [cytosol]
   Genes: EUR_20100 or EUR_20080 or EUR_20090 or EUR_20500 or (EUR_20110 or EUR_20550)

8. L-alanyl-L-glutamine transport via ABC system
   L-alanyl-L-glutamine [extracellular space] + ATP [cytosol] + H2O [cytosol] → ADP [cytosol] + L-alanyl-L-glutamine [cytosol] + H+ [cytosol] + phosphate [cytosol]
   Genes: EUR_20100 or EUR_20080 or EUR_20090 or EUR_20500 or (EUR_20550 or EUR_20110)

9. L-alanyl-L-glutamate transport via ABC system
   L-alanyl-L-glutamate [extracellular space] + ATP [cytosol] + H2O [cytosol] → ADP [cytosol] + L-alanyl-L-glutamate [cytosol] + H+ [cytosol] + phosphate [cytosol]
   Genes: EUR_20100 or EUR_20080 or EUR_20090 or EUR_20500 or (EUR_20550 or EUR_20110)

10. L-alanylglycine transport via ABC system
   L-alanylglycine [extracellular space] + ATP [cytosol] + H2O [cytosol] → ADP [cytosol] + L-alanylglycine [cytosol] + H+ [cytosol] + phosphate [cytosol]
   Genes: EUR_20100 or EUR_20080 or EUR_20090 or EUR_20500 or (EUR_20550 or EUR_20110)

11. L-alanyl-L-histidine transport via ABC system
   L-alanyl-L-histidine [extracellular space] + ATP [cytosol] + H2O [cytosol] → ADP [cytosol] + L-alanyl-L-histidine [cytosol] + H+ [cytosol] + phosphate [cytosol]
   Genes: EUR_20100 or EUR_20080 or EUR_20090 or EUR_20500 or (EUR_20550 or EUR_20110)

12. L-alanyl-L-leucine transport via ABC system
   L-alanyl-L-leucine [extracellular space] + ATP [cytosol] + H2O [cytosol] → ADP [cytosol] + L-alanyl-L-leucine [cytosol] + H+ [cytosol] + phosphate [cytosol]
   Genes: EUR_20100 or EUR_20080 or EUR_20090 or EUR_20500 or (EUR_20110 or EUR_20550)

13. L-alanyl-L-threonine transport via ABC system
   L-alanyl-L-threonine [extracellular space] + ATP [cytosol] + H2O [cytosol] → ADP [cytosol] + L-alanyl-L-threonine [cytosol] + H+ [cytosol] + phosphate [cytosol]
   Genes: EUR_20100 or EUR_20080 or EUR_20090 or EUR_20500 or (EUR_20110 or EUR_20550)

14. L-Alanine Reversible Transport via Proton Symport
   L-alanine [extracellular space] + H+ [extracellular space] ⇌ L-alanine [cytosol] + H+ [cytosol]
   Genes: EUR_10360

15. arbutin transport via PEP:Pyr PTS
   Arbutin [extracellular space] + Phosphoenolpyruvate [cytosol] → Arbutin 6-phosphate [cytosol] + Pyruvate [cytosol]
   Genes: unknown genes and EUR_00180 and unknown genes

16. L-arabinose transport via ABC system, EC 3.6.3.17
   L-arabinose [extracellular space] + ATP [cytosol] + H2O [cytosol] → ADP [cytosol] + L-arabinose [cytosol] + H+ [cytosol] + phosphate [cytosol]
   Genes: ((EUR_32590 or EUR_31490 or EUR_01330) and (EUR_01340 or EUR_31500) and (EUR_01320 or EUR_31480)) or EUR_18510

17. L-asparagine reversible transport via proton symport
   L-asparagine [extracellular space] + H+ [extracellular space] ⇌ L-asparagine [cytosol] + H+ [cytosol]

18. L-aspartate reversible transport via proton symport
   L-aspartate [extracellular space] + H+ [extracellular space] ⇌ L-aspartate [cytosol] + H+ [cytosol]

19. Butyrate Transport via Proton Symport, Reversible
   Butyrate [extracellular space] + H+ [extracellular space] ⇌ Butyrate [cytosol] + H+ [cytosol]

20. Calcium transport via proton antiport, irreversible
   calcium(2+) [extracellular space] + H+ [cytosol] → calcium(2+) [cytosol] + H+ [extracellular space]

21. Cob(1)alamin transport via ABC system, EC 3.6.3.33
   ATP [cytosol] + Cob(I)alamin [extracellular space] + H2O [cytosol] → ADP [cytosol] + Cob(I)alamin [cytosol] + H+ [cytosol] + phosphate [cytosol]
   Genes: unknown gene and EUR_15750 and EUR_15730 and EUR_15740

22. Cob(II)alamin transport via ABC system
   ATP [cytosol] + Cob(II)alamin [extracellular space] + H2O [cytosol] → ADP [cytosol] + Cob(II)alamin [cytosol] + H+ [cytosol] + phosphate [cytosol]
   Genes: EUR_15730 and EUR_15740 and EUR_15750

23. cadmium transport out via ABC system, EC 3.6.3.3, 3.6.3.46
   ATP [cytosol] + Cadmium [cytosol] + H2O [cytosol] → ADP [cytosol] + Cadmium [extracellular space] + H+ [cytosol] + phosphate [cytosol]
   Genes: EUR_02270 or EUR_08100 or EUR_22620

24. cellobiose transport via PEPPyr PTS
   cellobiose [extracellular space] + Phosphoenolpyruvate [cytosol] → 6-Phospho-beta-D-glucosyl-(1,4)-D-glucose [cytosol] + Pyruvate [cytosol]
   Genes: (EUR_32530 and EUR_32520) or EUR_32510

25. L-cysteinylglycine transport via ABC system
   ATP [cytosol] + L-cysteinylglycine [extracellular space] + H2O [cytosol] → ADP [cytosol] + L-cysteinylglycine [cytosol] + H+ [cytosol] + phosphate [cytosol]
   Genes: EUR_20100 or EUR_20080 or EUR_20090 or EUR_20500 or (EUR_20110 or EUR_20550)

26. CO2 Transporter via Diffusion
   CO2 [extracellular space] ⇌ CO2 [cytosol]

27. cobalt transport in/out via permease (no H+)
   Co2+ [cytosol] ⇌ Co2+ [extracellular space]
   Genes: EUR_00660

28. chromate transport out via proton antiport
   chromate [cytosol] + H+ [extracellular space] ⇌ chromate [extracellular space] + H+ [cytosol]
   Genes: EUR_28530 or EUR_28520

29. L-cysteine reversible transport via proton symport
   L-cysteine [extracellular space] + H+ [extracellular space] ⇌ L-cysteine [cytosol] + H+ [cytosol]

30. D-Alanine Transport via Proton Symport
   D-alanine [extracellular space] + H+ [extracellular space] ⇌ D-alanine [cytosol] + H+ [cytosol]
   Genes: EUR_10360

31. Gemcitabine (2,2-difluorodeoxycytidine) Purine nucleoside ABC transporter
   ATP [cytosol] + Gemcitabine [extracellular space] + H2O [cytosol] → ADP [cytosol] + Gemcitabine [cytosol] + H+ [cytosol] + phosphate [cytosol]

32. 2,2-Difluorodeoxyuridine export
   2,2-Difluorodeoxyuridine [cytosol] → 2,2-Difluorodeoxyuridine [extracellular space]

33. D-Lactate Transport via Proton Symport
   H+ [extracellular space] + D-lactate [extracellular space] ⇌ H+ [cytosol] + D-lactate [cytosol]

34. iron (II) transport via ABC system
   ATP [cytosol] + Fe2+ [extracellular space] + H2O [cytosol] → ADP [cytosol] + Fe2+ [cytosol] + H+ [cytosol] + phosphate [cytosol]
   Genes: EUR_18990 or EUR_23250

35. iron (III) transport via ABC system, EC 3.6.3.30
   ATP [cytosol] + Fe3+ [extracellular space] + H2O [cytosol] → ADP [cytosol] + Fe3+ [cytosol] + H+ [cytosol] + phosphate [cytosol]

36. formate transport via diffusion
   Formate [extracellular space] ⇌ Formate [cytosol]

37. D-fructose transport via PEP:Pyr PTS
   D-Fructose [extracellular space] + Phosphoenolpyruvate [cytosol] → D-Fructose 1-phosphate [cytosol] + Pyruvate [cytosol]
   Genes: EUR_00180 and EUR_28570 and EUR_28570 and EUR_28570 and unknown gene

38. fumarate irreversible transport via symport
   Fumarate [extracellular space] + H+ [extracellular space] → Fumarate [cytosol] + H+ [cytosol]

39. Galactitol transport via PEP:Pyr PTS
   galactitol [extracellular space] + Phosphoenolpyruvate [cytosol] → Galactitol 1-phosphate [cytosol] + Pyruvate [cytosol]
   Genes: unknown genes and EUR_00180 and unknown genes

40. D-galactose transport via ABC system, EC 3.6.3.17
   ATP [cytosol] + D-Galactose [extracellular space] + H2O [cytosol] → ADP [cytosol] + D-Galactose [cytosol] + H+ [cytosol] + phosphate [cytosol]
   Genes: EUR_01300 and EUR_01260 and EUR_01250

41. Galactose Transport (Uniport)
   D-Galactose [extracellular space] ⇌ D-Galactose [cytosol]

42. D-glucosamine transport via PEP:Pyr PTS
   D-Glucosamine [extracellular space] + Phosphoenolpyruvate [cytosol] → D-Glucosamine 6-phosphate [cytosol] + Pyruvate [cytosol]
   Genes: EUR_00180 and unknown gene

43. D-glucose transport via ABC system, EC 3.6.3.17
   ATP [cytosol] + D-glucose [extracellular space] + H2O [cytosol] → ADP [cytosol] + D-glucose [cytosol] + H+ [cytosol] + phosphate [cytosol]
   Genes: ((EUR_31490 or EUR_01330 or EUR_32590) and (EUR_31480 or EUR_01320) and (EUR_31500 or EUR_01340)) or EUR_18510

44. D-glucose transport via PEP:Pyr PTS
   D-glucose [extracellular space] + Phosphoenolpyruvate [cytosol] → D-Glucose 6-phosphate [cytosol] + Pyruvate [cytosol]
   Genes: (EUR_08690 and unknown genes and EUR_08690 and EUR_00180 and unknown genes or (EUR_10290 and EUR_10290)

45. L-glutamine reversible transport via proton symport
   L-glutamine [extracellular space] + H+ [extracellular space] ⇌ L-glutamine [cytosol] + H+ [cytosol]

46. L-glutamate transport via proton symport, reversible
   L-glutamate [extracellular space] + H+ [extracellular space] ⇌ L-glutamate [cytosol] + H+ [cytosol]

47. Glycyl-L-asparagine transport via ABC system
   ATP [cytosol] + Glycyl-L-asparagine [extracellular space] + H2O [cytosol] → ADP [cytosol] + Glycyl-L-asparagine [cytosol] + H+ [cytosol] + phosphate [cytosol]
   Genes: EUR_20100 or EUR_20080 or EUR_20090 or EUR_20500 or (EUR_20110 or EUR_20550)

48. Glycyl-L-aspartate transport via ABC system
   ATP [cytosol] + Glycyl-L-aspartate [extracellular space] + H2O [cytosol] → ADP [cytosol] + Glycyl-L-aspartate [cytosol] + H+ [cytosol] + phosphate [cytosol]
   Genes: EUR_20100 or EUR_20080 or EUR_20090 or EUR_20500 or (EUR_20550 or EUR_20110)

49. sn-Glycerol 3-phosphate transport via ABC system, EC 3.6.3.20
   ATP [cytosol] + Glycerol 3-phosphate [extracellular space] + H2O [cytosol] → ADP [cytosol] + Glycerol 3-phosphate [cytosol] + H+ [cytosol] + phosphate [cytosol]
   Genes: EUR_01410

50. Gly-Cys ABC transporter
   ATP [cytosol] + Gly-Cys [extracellular space] + H2O [cytosol] → ADP [cytosol] + Gly-Cys [cytosol] + H+ [cytosol] + phosphate [cytosol]
   Genes: EUR_20100 or EUR_20080 or EUR_20090 or EUR_20500 or (EUR_20110 or EUR_20550)

51. Glycyl-L-glutamine transport via ABC system
   ATP [cytosol] + Glycyl-L-glutamine [extracellular space] + H2O [cytosol] → ADP [cytosol] + Glycyl-L-glutamine [cytosol] + H+ [cytosol] + phosphate [cytosol]
   Genes: EUR_20100 or EUR_20080 or EUR_20090 or EUR_20500 or (EUR_20110 or EUR_20550)

52. Glycyl-L-glutamate transport via ABC system
   ATP [cytosol] + Glycyl-L-glutamate [extracellular space] + H2O [cytosol] → ADP [cytosol] + Glycyl-L-glutamate [cytosol] + H+ [cytosol] + phosphate [cytosol]
   Genes: EUR_20100 or EUR_20080 or EUR_20090 or EUR_20500 or (EUR_20550 or EUR_20110)

53. Transport of Glycylleucine by the Apical Pept1 Amino Acid Transporters
   Glycylleucine [extracellular space] + H+ [extracellular space] → Glycylleucine [cytosol] + H+ [cytosol]
   Genes: EUR_20100 or EUR_20080 or EUR_20090 or EUR_20500 or (EUR_20550 or EUR_20110)

54. Glycyl-L-methionine transport via ABC system
   ATP [cytosol] + Glycyl-L-methionine [extracellular space] + H2O [cytosol] → ADP [cytosol] + Glycyl-L-methionine [cytosol] + H+ [cytosol] + phosphate [cytosol]
   Genes: EUR_20100 or EUR_20080 or EUR_20090 or EUR_20500 or (EUR_20550 or EUR_20110)

55. Glycyl-L-phenylalanine transport via ABC system
   ATP [cytosol] + Glycylphenylalanine [extracellular space] + H2O [cytosol] → ADP [cytosol] + Glycylphenylalanine [cytosol] + H+ [cytosol] + phosphate [cytosol]
   Genes: EUR_20100 or EUR_20080 or EUR_20090 or EUR_20500 or (EUR_20550 or EUR_20110)

56. Glycyl-L-proline transport via ABC system
   ATP [cytosol] + Glycylproline [extracellular space] + H2O [cytosol] → ADP [cytosol] + Glycylproline [cytosol] + H+ [cytosol] + phosphate [cytosol]
   Genes: EUR_20100 or EUR_20080 or EUR_20090 or EUR_20500 or (EUR_20550 or EUR_20110)

57. Glycyl-L-tyrosine transport via ABC system
   ATP [cytosol] + Glycyl-L-tyrosine [extracellular space] + H2O [cytosol] → ADP [cytosol] + Glycyl-L-tyrosine [cytosol] + H+ [cytosol] + phosphate [cytosol]
   Genes: EUR_20100 or EUR_20080 or EUR_20090 or EUR_20500 or (EUR_20550 or EUR_20110)

58. glycine transport in via proton symport
   Glycine [extracellular space] + H+ [extracellular space] → Glycine [cytosol] + H+ [cytosol]

59. glycine reversible transport via sodium symport
   Glycine [extracellular space] + Sodium [extracellular space] ⇌ Glycine [cytosol] + Sodium [cytosol]
   Genes: EUR_05690

60. guanine transport in via proton symport
   Guanine [extracellular space] + H+ [extracellular space] → Guanine [cytosol] + H+ [cytosol]

61. H2O Transport via Diffusion
   H2O [extracellular space] ⇌ H2O [cytosol]

62. hydrogen transport
   Hydrogen [cytosol] ⇌ Hydrogen [extracellular space]

63. Heme transport via ABC system, EC 3.6.3.41
   ATP [cytosol] + H2O [cytosol] + Protoheme [extracellular space] → ADP [cytosol] + H+ [cytosol] + Protoheme [cytosol] + phosphate [cytosol]

64. Mercury (Hg+2) ABC transporter
   ATP [cytosol] + H2O [cytosol] + Hg2+ [cytosol] → ADP [cytosol] + H+ [cytosol] + Hg2+ [extracellular space] + phosphate [cytosol]
   Genes: EUR_22620 or EUR_08100 or EUR_02270

65. L-histidine reversible transport via proton symport
   H+ [extracellular space] + L-histidine [extracellular space] ⇌ H+ [cytosol] + L-histidine [cytosol]

66. Hypoxanthine Transport
   Hypoxanthine [extracellular space] ⇌ Hypoxanthine [cytosol]
   Genes: EUR_21370

67. L-isoleucine reversible transport via proton symport
   H+ [extracellular space] + L-isoleucine [extracellular space] ⇌ H+ [cytosol] + L-isoleucine [cytosol]

68. Inulin import through ABC transport system
   ATP [cytosol] + H2O [cytosol] + Chicory inulin [extracellular space] → ADP [cytosol] + H+ [cytosol] + Chicory inulin [cytosol] + phosphate [cytosol]

69. Lactulose transport via proton symport
   H+ [extracellular space] + Lactulose [extracellular space] ⇌ H+ [cytosol] + Lactulose [cytosol]

70. L-leucine reversible transport via proton symport
   H+ [extracellular space] + L-leucine [extracellular space] ⇌ H+ [cytosol] + L-leucine [cytosol]

71. L-lysine transport via ABC system, EC 3.6.3.21
   ATP [cytosol] + H2O [cytosol] + L-lysine [extracellular space] → ADP [cytosol] + H+ [cytosol] + L-lysine [cytosol] + phosphate [cytosol]
   Genes: 657318.4.2498_26.peg

72. L-Lactate Reversible Transport via Proton Symport
   H+ [extracellular space] + L-lactate [extracellular space] ⇌ H+ [cytosol] + L-lactate [cytosol]

73. maltohexaose transport via ABC system
   ATP [cytosol] + H2O [cytosol] + Maltohexaose [extracellular space] → ADP [cytosol] + H+ [cytosol] + Maltohexaose [cytosol] + phosphate [cytosol]
   Genes: EUR_01840 or EUR_01850 or (EUR_14180 or EUR_04340 or EUR_01830 or EUR_04330)

74. Maltotriose transport via ABC system, EC 3.6.3
   ATP [cytosol] + H2O [cytosol] + maltotriose [extracellular space] → ADP [cytosol] + H+ [cytosol] + maltotriose [cytosol] + phosphate [cytosol]
   Genes: unknown gene and EUR_01850 and EUR_01840 and (EUR_14180 or EUR_04330 or EUR_04340 or EUR_01830)

75. maltose transport via ABC system, EC 3.6.3.19
   ATP [cytosol] + H2O [cytosol] + Maltose [extracellular space] → ADP [cytosol] + H+ [cytosol] + Maltose [cytosol] + phosphate [cytosol]
   Genes: ((EUR_32590 or EUR_01330 or EUR_31490) and (EUR_31500 or EUR_01340) and (EUR_31480 or EUR_01320)) or EUR_18510 or (EUR_01850 and EUR_01840 and (EUR_04340 or EUR_04330 or EUR_01830 or EUR_14180))

76. maltose transport via PEP:Pyr PTS
   Maltose [extracellular space] + Phosphoenolpyruvate [cytosol] → Maltose 6-phosphate [cytosol] + Pyruvate [cytosol]
   Genes: unknown gene and EUR_10290 and EUR_00180 and EUR_10290

77. mannotriose transport via ABC transporter
   ATP [cytosol] + H2O [cytosol] + mannotriose (beta-1,4) [extracellular space] → ADP [cytosol] + H+ [cytosol] + mannotriose (beta-1,4) [cytosol] + phosphate [cytosol]

78. D-mannose transport via PEP:Pyr PTS
   D-Mannose [extracellular space] + Phosphoenolpyruvate [cytosol] → D-Mannose 6-phosphate [cytosol] + Pyruvate [cytosol]
   Genes: unknown gene and EUR_00180 and unknown genes

79. melibiose transport via ABC system (import)
   ATP [cytosol] + H2O [cytosol] + Melibiose [extracellular space] → ADP [cytosol] + H+ [cytosol] + Melibiose [cytosol] + phosphate [cytosol]

80. Melibiose transport in via symport, reversible
   H+ [extracellular space] + Melibiose [extracellular space] ⇌ H+ [cytosol] + Melibiose [cytosol]
   Genes: EUR_11700

81. L-methionyl-L-alanine transport via ABC system
   ATP [cytosol] + H2O [cytosol] + L-methionyl-L-alanine [extracellular space] → ADP [cytosol] + H+ [cytosol] + L-methionyl-L-alanine [cytosol] + phosphate [cytosol]
   Genes: EUR_20100 or EUR_20080 or EUR_20090 or EUR_20500 or (EUR_20550 or EUR_20110)

82. L-methionine transport via ABC system
   ATP [cytosol] + H2O [cytosol] + L-methionine [extracellular space] → ADP [cytosol] + H+ [cytosol] + L-methionine [cytosol] + phosphate [cytosol]
   Genes: 657318.4.2907_23.peg

83. Menaquinone secretion (menaquinone 7)
   Menaquinone 7 [extracellular space] → Menaquinone 7 [cytosol]

84. mannitol transport via PEP:Pyr PTS
   D-Mannitol [extracellular space] + Phosphoenolpyruvate [cytosol] → D-Mannitol 1-phosphate [cytosol] + Pyruvate [cytosol]
   Genes: unknown genes and EUR_00180 and unknown gene

85. manganese transport in via proton symport
   H+ [extracellular space] + Mn2+ [extracellular space] → H+ [cytosol] + Mn2+ [cytosol]

86. Nicotinic acid transport by proton symport reversible
   H+ [cytosol] + Nicotinate [cytosol] ⇌ H+ [extracellular space] + Nicotinate [extracellular space]

87. Sodium Proton Antiporter (H:Na Is 1:1)
   H+ [extracellular space] + Sodium [cytosol] ⇌ H+ [cytosol] + Sodium [extracellular space]
   Genes: EUR_26540 or (unknown gene and EUR_26540)

88. Transport of Ammonium ion, EC 3.2.1.18
   Ammonium [extracellular space] ⇌ Ammonium [cytosol]

89. O2 transport in via diffusion
   O2 [extracellular space] → O2 [cytosol]

90. Lead (Pb+2) ABC transporter
   ATP [cytosol] + H2O [cytosol] + Lead [cytosol] → ADP [cytosol] + H+ [cytosol] + Lead [extracellular space] + phosphate [cytosol]
   Genes: EUR_02270 or EUR_22620 or EUR_08100

91. p-cresol transport via proton symport
   H+ [extracellular space] + p-Cresol [extracellular space] ⇌ H+ [cytosol] + p-Cresol [cytosol]

92. phosphate transport via ABC system, EC 3.6.3.27
   ATP [cytosol] + H2O [cytosol] + phosphate [extracellular space] → ADP [cytosol] + H+ [cytosol] + 2 phosphate [cytosol]
   Genes: EUR_08290 and EUR_08210 and EUR_08220 and EUR_08200

93. PIt7ir
   3 Sodium [extracellular space] + phosphate [extracellular space] → 3 Sodium [cytosol] + phosphate [cytosol]
   Genes: EUR_02910

94. Pantothenate sodium symporter
   Sodium [extracellular space] + (R)-Pantothenate [extracellular space] → Sodium [cytosol] + (R)-Pantothenate [cytosol]
   Genes: 657318.4.2576.peg

95. proline transporter
   Sodium [extracellular space] + L-proline [extracellular space] ⇌ Sodium [cytosol] + L-proline [cytosol]
   Genes: EUR_27320

96. Pyridoxal transport via ECF transporter
   ATP [cytosol] + H2O [cytosol] + Pyridoxal [extracellular space] → ADP [cytosol] + H+ [cytosol] + phosphate [cytosol] + Pyridoxal [cytosol]

97. raffinose transport via ABC system (import)
   ATP [cytosol] + H2O [cytosol] + Raffinose [extracellular space] → ADP [cytosol] + H+ [cytosol] + phosphate [cytosol] + Raffinose [cytosol]

98. riboflavin transport in via proton symport reversible
   H+ [extracellular space] + Riboflavin [extracellular space] ⇌ H+ [cytosol] + Riboflavin [cytosol]
   Genes: EUR_03650

99. salicin transport via PEP:Pyr PTS
   Phosphoenolpyruvate [cytosol] + Salicin [extracellular space] → Pyruvate [cytosol] + Salicin 6-phosphate [cytosol]
   Genes: unknown genes and EUR_00180 and unknown genes

100. D sorbitol transport via PEPPyr PTS
   Phosphoenolpyruvate [cytosol] + D-glucitol [extracellular space] → Pyruvate [cytosol] + D-Sorbitol 6-phosphate [cytosol]
   Genes: unknown genes and EUR_00180 and unknown genes

101. L-serine reversible transport via proton symport
   H+ [extracellular space] + L-serine [extracellular space] ⇌ H+ [cytosol] + L-serine [cytosol]

102. spermidine transport via ABC system, EC 3.6.3.31
   ATP [cytosol] + H2O [cytosol] + Spermidine [extracellular space] → ADP [cytosol] + H+ [cytosol] + phosphate [cytosol] + Spermidine [cytosol]
   Genes: unknown gene and EUR_17410 and unknown gene and EUR_17420 and unknown genes and EUR_17430

103. stachyose transport via ABC system (import)
   ATP [cytosol] + H2O [cytosol] + Stachyose [extracellular space] → ADP [cytosol] + H+ [cytosol] + phosphate [cytosol] + Stachyose [cytosol]

104. succinate transport via proton symport
   H+ [extracellular space] + Succinate [extracellular space] ⇌ H+ [cytosol] + Succinate [cytosol]

105. sucrose transport via PEP:Pyr PTS, EC 2.7.1.69
   Phosphoenolpyruvate [cytosol] + Sucrose [extracellular space] → Pyruvate [cytosol] + Sucrose 6-phosphate [cytosol]
   Genes: unknown genes and EUR_00180 and unknown gene

106. sulfate transport via ABC system, EC 3.6.3.25
   ATP [cytosol] + H2O [cytosol] + sulfate [extracellular space] → ADP [cytosol] + H+ [cytosol] + phosphate [cytosol] + sulfate [cytosol]
   Genes: EUR_26590 and unknown gene and EUR_26570 and EUR_26580

107. Thiamine Transport in via Proton Antiport
   H+ [cytosol] + Thiamin [extracellular space] ⇌ H+ [extracellular space] + Thiamin [cytosol]

108. L-threonine reversible transport via proton symport
   H+ [extracellular space] + L-threonine [extracellular space] ⇌ H+ [cytosol] + L-threonine [cytosol]

109. trehalose transport via PEP:Pyr PTS, EC 2.7.1.69
   Phosphoenolpyruvate [cytosol] + Trehalose [extracellular space] → Pyruvate [cytosol] + alpha,alpha-Trehalose 6-phosphate [cytosol]
   Genes: unknown genes and EUR_00180

110. thiosulfate transport via ABC system, EC 3.6.3.25
   ATP [cytosol] + H2O [cytosol] + thiosulfate(2-) [extracellular space] → ADP [cytosol] + H+ [cytosol] + phosphate [cytosol] + thiosulfate(2-) [cytosol]
   Genes: EUR_26590

111. uracil transport in via proton symport
   H+ [extracellular space] + uracil [extracellular space] → H+ [cytosol] + uracil [cytosol]
   Genes: EUR_19270

112. L-valine reversible transport via proton symport
   H+ [extracellular space] + L-valine [extracellular space] ⇌ H+ [cytosol] + L-valine [cytosol]

113. xanthine transport in via proton symport
   H+ [extracellular space] + Xanthine [extracellular space] → H+ [cytosol] + Xanthine [cytosol]
   Genes: EUR_05150

114. Xylotetraose transport via ABC system
   ATP [cytosol] + H2O [cytosol] + Xylooligosaccharide, xylotetraose [extracellular space] → ADP [cytosol] + H+ [cytosol] + phosphate [cytosol] + Xylooligosaccharide, xylotetraose [cytosol]

115. D-Xylose Reversible Transport
   aldehydo-D-xylose [extracellular space] ⇌ aldehydo-D-xylose [cytosol]
   Genes: EUR_16740 or EUR_16850

116. zinc transport via ABC system, EC 3.6.3.5
   ATP [cytosol] + H2O [cytosol] + Zinc [extracellular space] → ADP [cytosol] + H+ [cytosol] + phosphate [cytosol] + Zinc [cytosol]
   Genes: unknown gene and EUR_20230 and unknown gene

117. Major Facilitator (Mfs) Tcdb:2.A.18.6.3
   L-glutamate [extracellular space] + Sodium [extracellular space] → L-glutamate [cytosol] + Sodium [cytosol]
   Genes: EUR_14340

118. Major Facilitator(MFS) TCDB:2.A.1.14.6
   Chloride [extracellular space] ⇌ Chloride [cytosol]

119. 7-Aminoclonazepam transport, reversible, hypothetical reaction
   7-Aminoclonazepam [extracellular space] ⇌ 7-Aminoclonazepam [cytosol]

120. 7-Amino Nitrozepam transport, reversible, hypothetical reaction
   7-Amino Nitrozepam [extracellular space] ⇌ 7-Amino Nitrozepam [cytosol]

121. Chloramphenicol transport, reversible, hypothetical reaction
   Chloramphenicol [extracellular space] ⇌ Chloramphenicol [cytosol]

122. Clonazepam transport, reversible, hypothetical reaction
   Clonazepam [extracellular space] ⇌ Clonazepam [cytosol]

123. Nitrosochloramphenicol transport, reversible, hypothetical reaction
   Nitrosochloramphenicol [extracellular space] ⇌ Nitrosochloramphenicol [cytosol]

124. Nitrazepam transport, reversible, hypothetical reaction
   Nitrazepam, Benzalin, Neozepam [extracellular space] ⇌ Nitrazepam, Benzalin, Neozepam [cytosol]

125. Copper transport via ABC system, EC 3.6.3.4
   ATP [cytosol] + Cu2+ [extracellular space] + H2O [cytosol] → ADP [cytosol] + Cu2+ [cytosol] + H+ [cytosol] + phosphate [cytosol]
   Genes: EUR_22620 or EUR_08100 or EUR_02270

126. Copper export via ATPase, EC 3.6.3, 3.6.3.4
   ATP [cytosol] + Cu2+ [cytosol] + H2O [cytosol] → ADP [cytosol] + Cu2+ [extracellular space] + H+ [cytosol] + phosphate [cytosol]
   Genes: EUR_02270 or EUR_22620 or EUR_08100

127. Folate Transport by ABCa11
   ATP [cytosol] + Folate [cytosol] + H2O [cytosol] → ADP [cytosol] + Folate [extracellular space] + H+ [cytosol] + phosphate [cytosol]
   Genes: 657318.4.2848_25.peg

128. Folate Transport via Proton Symport
   Folate [extracellular space] + H+ [extracellular space] ⇌ Folate [cytosol] + H+ [cytosol]

129. potassium transport via uniport reversible (facilitated diffusion)
   potassium [extracellular space] ⇌ potassium [cytosol]

130. potassium proton antiporter irreversible
   H+ [extracellular space] + potassium [cytosol] → H+ [cytosol] + potassium [extracellular space]
   Genes: EUR_24730 or (EUR_05430 or EUR_24740)

131. magnesium transport via ABC system, EC 3.6.3.2
   ATP [cytosol] + H2O [cytosol] + magnesium [extracellular space] → ADP [cytosol] + H+ [cytosol] + magnesium [cytosol] + phosphate [cytosol]

132. magnesium transport in/out via permease (no H+)
   magnesium [cytosol] ⇌ magnesium [extracellular space]
   Genes: EUR_00660

133. Putrescine-ABC transport, EC 3.6.3.31
   ATP [cytosol] + H2O [cytosol] + Putrescine [extracellular space] → ADP [cytosol] + H+ [cytosol] + phosphate [cytosol] + Putrescine [cytosol]
   Genes: unknown genes and EUR_17430 and EUR_17420 and unknown gene and EUR_17410 and unknown gene

134. putrescine excretion (cytosol to extracellular)
   Putrescine [cytosol] → Putrescine [extracellular space]

Genes: EUR_08700, EUR_00180, 657318.4.1342_54.peg, 657318.4.1343_56.peg, 657318.4.1344_55.peg, EUR_20100, EUR_20080, EUR_20090, EUR_20500, EUR_20110, EUR_20550, EUR_10360, EUR_32590, EUR_31490, EUR_01330, EUR_01340, EUR_31500, EUR_01320, EUR_31480, EUR_18510, EUR_15750, EUR_15730, EUR_15740, EUR_02270, EUR_08100, EUR_22620, EUR_32530, EUR_32520, EUR_32510, EUR_00660, EUR_28530, EUR_28520, EUR_18990, EUR_23250, 657318.4.2848_25.peg, EUR_28570, EUR_01300, EUR_01260, EUR_01250, EUR_08690, EUR_10290, EUR_01410, EUR_05690, EUR_21370, EUR_24730, EUR_05430, EUR_24740, 657318.4.2498_26.peg, EUR_01840, EUR_01850, EUR_14180, EUR_04340, EUR_01830, EUR_04330, EUR_11700, 657318.4.2907_23.peg, EUR_26540, EUR_08290, EUR_08210, EUR_08220, EUR_08200, EUR_02910, 657318.4.2576.peg, EUR_27320, EUR_17430, EUR_17420, EUR_17410, EUR_03650, EUR_26590, EUR_26570, EUR_26580, EUR_19270, EUR_05150, EUR_16740, EUR_16850, EUR_20230, EUR_14340

Subsystem: Transport, extracellular